Pathway: Biotin metabolism - Cyanobacterium endosymbiont of Epithemia clementina
KEGG pathway ceec00780
Organism: Cyanobacterium endosymbiont of Epithemia clementina (Prokaryotes > Bacteria > Cyanobacteriota > unclassified Cyanobacteria)
The steps and any description are KEGG's general ones. This genome's genes are matched to them by orthology.
Only part of this genome's gene assignments is listed here.
Class: Metabolism > Metabolism of cofactors and vitamins

Biotin (vitamin H or vitamin B7) is the essential cofactor of biotin-dependent carboxylases, such as pyruvate carboxylase and acetyl-CoA carboxylase. Mammals cannot synthesize biotin, while in bacteria, fungi, and plants it is synthesized from pimelate thioester through different pathways. In E. coli and many organisms, pimelate thioester is derived from malonyl-ACP. The pathway starts with the methylation to malonyl-ACP methyl ester, followed by the fatty acid chain elongation cycle to form pimeloyl-ACP methyl ester, which is then demethylated to form pimeloyl-ACP. Pimeloyl-ACP is converted to biotin through the final four steps in the biotin bicyclic ring assembly, which are conserved among biotin-producing organisms. In B. subtilis, biotin is derived from pimeloyl-ACP formed by oxidative cleavage of long-chain acyl-ACPs. Some bacteria synthesize biotin from pimeloyl-CoA derived from pimelate. Biotin is covalently attached to biotin-dependent carboxylase by biotin protein ligase, also known as holocarboxylase synthase in mammals, to form an active holocarboxylase. After degradation of the biotinylated carboxylase into biocytin, it is further degraded by biotinidase to release free biotin, which is recycled in holocarboxylase synthesis. Biotin is catabolized by beta-oxidation of the valeric acid side chain or oxidation of sulfur in the heterocyclic ring.

Pimeloyl-ACP biosynthesis, BioC-BioH pathway, malonyl-ACP => pimeloyl-ACP (module M00572, partly present):
1. Malonyl-[acyl-carrier protein] => Malonyl-[acp] methyl ester. Reaction R09543.
2. Malonyl-[acp] methyl ester => 3-Ketoglutaryl-[acp] methyl ester. Malonyl-[acp] methyl ester + Malonyl-[acyl-carrier protein] <=> 3-Ketoglutaryl-[acp] methyl ester + CO2 + Acyl-carrier protein (R10115, EC 2.3.1.179). Catalysed by 3-oxoacyl-[acyl-carrier-protein] synthase II: fabF (P3F56_08905).
3. 3-Ketoglutaryl-[acp] methyl ester => 3-Hydroxyglutaryl-[acp] methyl ester. 3-Ketoglutaryl-[acp] methyl ester + NADPH + H+ <=> 3-Hydroxyglutaryl-[acp] methyl ester + NADP+ (R10116, EC 1.1.1.100). Catalysed by 3-oxoacyl-[acyl-carrier protein] reductase: fabG (P3F56_09740).
4. 3-Hydroxyglutaryl-[acp] methyl ester => Enoylglutaryl-[acp] methyl ester. 3-Hydroxyglutaryl-[acp] methyl ester <=> Enoylglutaryl-[acp] methyl ester + H2O (R10117, EC 4.2.1.59). Catalysed by 3-hydroxyacyl-[acyl-carrier-protein] dehydratase: fabZ (P3F56_02815).
5. Enoylglutaryl-[acp] methyl ester => Glutaryl-[acp] methyl ester. Enoylglutaryl-[acp] methyl ester + NADPH + H+ <=> Glutaryl-[acp] methyl ester + NADP+ (R10118, EC 1.3.1.10). Catalysed by enoyl-[acyl-carrier protein] reductase I: fabI (P3F56_09605).
6. Glutaryl-[acp] methyl ester => 3-Ketopimeloyl-[acp] methyl ester. Glutaryl-[acp] methyl ester + Malonyl-[acyl-carrier protein] <=> 3-Ketopimeloyl-[acp] methyl ester + CO2 + Acyl-carrier protein (R10119, EC 2.3.1.179). Catalysed by 3-oxoacyl-[acyl-carrier-protein] synthase II: fabF.
7. 3-Ketopimeloyl-[acp] methyl ester => 3-Hydroxypimeloyl-[acp] methyl ester. 3-Ketopimeloyl-[acp] methyl ester + NADPH + H+ <=> 3-Hydroxypimeloyl-[acp] methyl ester + NADP+ (R10120, EC 1.1.1.100). Catalysed by 3-oxoacyl-[acyl-carrier protein] reductase: fabG.
8. 3-Hydroxypimeloyl-[acp] methyl ester => Enoylpimeloyl-[acp] methyl ester. 3-Hydroxypimeloyl-[acp] methyl ester <=> Enoylpimeloyl-[acp] methyl ester + H2O (R10121, EC 4.2.1.59). Catalysed by 3-hydroxyacyl-[acyl-carrier-protein] dehydratase: fabZ.
9. Enoylpimeloyl-[acp] methyl ester => Pimeloyl-[acyl-carrier protein] methyl ester. Enoylpimeloyl-[acp] methyl ester + NADPH + H+ <=> Pimeloyl-[acyl-carrier protein] methyl ester + NADP+ (R10122, EC 1.3.1.10). Catalysed by enoyl-[acyl-carrier protein] reductase I: fabI.
10. Pimeloyl-[acyl-carrier protein] methyl ester => Pimeloyl-[acyl-carrier protein]. Reaction R09725.

Further reactions:
- 7,8-Diaminononanoate => Dethiobiotin. ATP + 7,8-Diaminononanoate + CO2 <=> ADP + Orthophosphate + Dethiobiotin (R03182, EC 6.3.3.3). Catalysed by dethiobiotin synthetase: bioD (P3F56_09110).
- Dethiobiotin => Biotin. Dethiobiotin + Sulfur donor + 2 S-Adenosyl-L-methionine + 2 e- + 2 H+ <=> Biotin + 2 L-Methionine + 2 5'-Deoxyadenosine (R01078, EC 2.8.1.6). Catalysed by biotin synthase: bioB (P3F56_05035).
- 8-Amino-7-(carboxyamino)nonanoate => Dethiobiotin. 8-Amino-7-(carboxyamino)nonanoate + ATP <=> Dethiobiotin + ADP + Orthophosphate (R12934, EC 6.3.3.3). Catalysed by dethiobiotin synthetase: bioD.
